Nucleotide sugar metabolism in Moraxella catarrhalis O35E
Subsystem of AGORA2 Moraxella catarrhalis O35E, a genome-scale metabolic model of Moraxella catarrhalis O35E, version 2.01. It holds 4 reactions and 4 genes.
Reactions are grouped by the subsystem they have in other AGORA2 strains.

- D-Glucose 1-phosphate + GTP + proton → GDP-glucose + Diphosphate in the cytoplasm. GTP:alpha-D-glucose-1-phosphate guanylyltransferase, encoded by kdsB [WP_003656801.1] or EA1_RS03705.
- ADP + D-Glucose 1-phosphate + proton ⇌ ADP alpha-D-glucoside(2-) + hydrogenphosphate in the cytoplasm. ADP:glucose-1-phosphate adenylyltransferase, encoded by WP_003661066.1.
- dTTP + D-Glucose 1-phosphate + proton → dTDP-glucose(2-) + Diphosphate in the cytoplasm. Glucose-1-Phosphate Thymidylyltransferase (EC 2.7.7.24), encoded by EA1_RS04920.
- dTDP-glucose(2-) → dTDP-4-dehydro-6-deoxy-alpha-D-glucose(2-) + Water in the cytoplasm. DTDPglucose 4, 6-Dehydratase (EC 4.2.1.46), no gene assigned.